Pathway: Microbial metabolism in diverse environments - Sylvia atricapilla (blackcap)
KEGG pathway sati01120
Organism: Sylvia atricapilla (blackcap) (Eukaryotes > Animals > Birds > Passeriformes)
Genes are placed on KEGG's reference pathway by orthology. The organism may not use every step.
Only part of this genome's gene assignments is listed here.
Class: Pathway map

Pentose phosphate pathway (Pentose phosphate cycle) (module M00004, complete in this genome)
(1) beta-D-Glucose 6-phosphate <=> D-Glucono-1,5-lactone 6-phosphate. beta-D-Glucose 6-phosphate + NADP+ <=> D-Glucono-1,5-lactone 6-phosphate + NADPH + H+ (R02736, EC 1.1.1.363, 1.1.1.49). Catalysed by glucose-6-phosphate 1-dehydrogenase: G6PD (136374832). Alternatively: beta-D-Glucose 6-phosphate + NAD+ <=> D-Glucono-1,5-lactone 6-phosphate + NADH + H+ (R10907, EC 1.1.1.363). Catalysed by glucose-6-phosphate 1-dehydrogenase: G6PD.
(2) D-Glucono-1,5-lactone 6-phosphate <=> 6-Phospho-D-gluconate. D-Glucono-1,5-lactone 6-phosphate + H2O <=> 6-Phospho-D-gluconate (R02035, EC 3.1.1.31). Catalysed by hexose-6-phosphate dehydrogenase: H6PD (136370870).
(3) 6-Phospho-D-gluconate <=> D-Ribulose 5-phosphate. 6-Phospho-D-gluconate + NADP+ <=> D-Ribulose 5-phosphate + CO2 + NADPH + H+ (R01528, EC 1.1.1.44). Catalysed by 6-phosphogluconate dehydrogenase: PGD (136370872). Alternatively: 6-Phospho-D-gluconate + NAD+ <=> D-Ribulose 5-phosphate + CO2 + NADH + H+ (R10221, EC 1.1.1.343). Catalysed by 6-phosphogluconate dehydrogenase: PGD.
(4) D-Ribulose 5-phosphate <=> D-Xylulose 5-phosphate (R01529, EC 5.1.3.1). Catalysed by ribulose-phosphate 3-epimerase: RPE (136363303).
(5) From the product of step 3: D-Ribulose 5-phosphate <=> D-Ribose 5-phosphate. D-Ribose 5-phosphate <=> D-Ribulose 5-phosphate (R01056, EC 5.3.1.6). Catalysed by ribose 5-phosphate isomerase A: RPIA (136360222).
(6) D-Ribose 5-phosphate + D-Xylulose 5-phosphate <=> Sedoheptulose 7-phosphate + D-Glyceraldehyde 3-phosphate. Sedoheptulose 7-phosphate + D-Glyceraldehyde 3-phosphate <=> D-Ribose 5-phosphate + D-Xylulose 5-phosphate (R01641, EC 2.2.1.1). Catalysed by transketolase: TKT (136365999).
(7) Sedoheptulose 7-phosphate + D-Glyceraldehyde 3-phosphate <=> D-Erythrose 4-phosphate + D-Fructose 6-phosphate (R08575, EC 2.2.1.2). Catalysed by transaldolase: TALDO1 (136362324).
(8) D-Erythrose 4-phosphate + D-Xylulose 5-phosphate <=> D-Fructose 6-phosphate + D-Glyceraldehyde 3-phosphate. D-Fructose 6-phosphate + D-Glyceraldehyde 3-phosphate <=> D-Erythrose 4-phosphate + D-Xylulose 5-phosphate (R01067, EC 2.2.1.1). Catalysed by transketolase: TKT.
(9) D-Fructose 6-phosphate <=> alpha-D-Glucose 6-phosphate. alpha-D-Glucose 6-phosphate <=> D-Fructose 6-phosphate (R13199, EC 5.3.1.9). Catalysed by glucose-6-phosphate isomerase: GPI (136366707).
(10) alpha-D-Glucose 6-phosphate <=> beta-D-Glucose 6-phosphate (R02739, EC 5.3.1.9). Catalysed by glucose-6-phosphate isomerase: GPI.

Reductive pentose phosphate cycle (Calvin cycle) (module M00165, partly present)
(1) CO2 + D-Ribulose 1,5-bisphosphate <=> 3-Phospho-D-glycerate. Reaction R00024.
(2) 3-Phospho-D-glycerate <=> 3-Phospho-D-glyceroyl phosphate. ATP + 3-Phospho-D-glycerate <=> ADP + 3-Phospho-D-glyceroyl phosphate (R01512, EC 2.7.2.3). Catalysed by phosphoglycerate kinase: PGK1 (136370491).
(3) 3-Phospho-D-glyceroyl phosphate <=> D-Glyceraldehyde 3-phosphate. D-Glyceraldehyde 3-phosphate + Orthophosphate + NAD+ <=> 3-Phospho-D-glyceroyl phosphate + NADH + H+ (R01061, EC 1.2.1.12). Catalysed by glyceraldehyde 3-phosphate dehydrogenase (phosphorylating): GAPDH (136375568).
(4) D-Glyceraldehyde 3-phosphate <=> Glycerone phosphate (R01015, EC 5.3.1.1). Catalysed by triosephosphate isomerase (TIM): TPI1 (136375548).
(5) D-Glyceraldehyde 3-phosphate + Glycerone phosphate <=> D-Fructose 1,6-bisphosphate. D-Fructose 1,6-bisphosphate <=> Glycerone phosphate + D-Glyceraldehyde 3-phosphate (R01068, EC 4.1.2.13). Catalysed by fructose-bisphosphate aldolase, class I: ALDOC (136370101), 136374495.
(6) D-Fructose 1,6-bisphosphate <=> D-Fructose 6-phosphate. D-Fructose 1,6-bisphosphate + H2O <=> D-Fructose 6-phosphate + Orthophosphate (R00762, EC 3.1.3.11). Catalysed by fructose-1,6-bisphosphatase I: 136373816, 136373817.
(7) D-Fructose 6-phosphate + D-Glyceraldehyde 3-phosphate <=> D-Erythrose 4-phosphate + D-Xylulose 5-phosphate. Reaction R01067 (TKT), as in step 8 of module M00004.
(8) D-Erythrose 4-phosphate + Glycerone phosphate <=> Sedoheptulose 1,7-bisphosphate. Sedoheptulose 1,7-bisphosphate <=> Glycerone phosphate + D-Erythrose 4-phosphate (R01829, EC 4.1.2.13). Catalysed by fructose-bisphosphate aldolase, class I: ALDOC, 136374495.
(9) From the product of step 7: D-Erythrose 4-phosphate + D-Fructose 6-phosphate <=> Sedoheptulose 7-phosphate + D-Glyceraldehyde 3-phosphate. Reaction R08575 (TALDO1), as in step 7 of module M00004.
(10) From the product of step 8: Sedoheptulose 1,7-bisphosphate <=> Sedoheptulose 7-phosphate. Reaction R01845.
(11) Sedoheptulose 7-phosphate + D-Glyceraldehyde 3-phosphate <=> D-Ribose 5-phosphate + D-Xylulose 5-phosphate. Reaction R01641 (TKT), as in step 6 of module M00004.
(12) D-Ribose 5-phosphate <=> D-Ribulose 5-phosphate. Reaction R01056 (RPIA), as in step 5 of module M00004.
(13) From the product of step 11: D-Xylulose 5-phosphate <=> D-Ribulose 5-phosphate. Reaction R01529 (RPE), as in step 4 of module M00004.
(14) D-Ribulose 5-phosphate <=> D-Ribulose 1,5-bisphosphate. Reaction R01523.

Further reactions
Acetyl-CoA <=> Malonyl-CoA. ATP + Acetyl-CoA + HCO3- <=> ADP + Orthophosphate + Malonyl-CoA (R00742, EC 6.4.1.2). Catalysed by acetyl-CoA carboxylase / biotin carboxylase 2: ACACB (136368993); acetyl-CoA carboxylase / biotin carboxylase 1: ACACA (136370237).
3-Hydroxypropionyl-CoA <=> Propenoyl-CoA. 3-Hydroxypropionyl-CoA <=> Propenoyl-CoA + H2O (R03045, EC 4.2.1.17). Catalysed by enoyl-CoA hydratase: ECHS1 (136364398); enoyl-CoA hydratase / 3-hydroxyacyl-CoA dehydrogenase / 3,2-trans-enoyl-CoA isomerase: EHHADH (136365594); enoyl-CoA hydratase / long-chain 3-hydroxyacyl-CoA dehydrogenase: HADHA (136358651).
Propanoyl-CoA <=> (S)-Methylmalonyl-CoA. ATP + Propanoyl-CoA + HCO3- <=> ADP + Orthophosphate + (S)-Methylmalonyl-CoA (R01859, EC 6.4.1.3). Catalysed by propionyl-CoA carboxylase alpha subunit: PCCA (136357865); propionyl-CoA carboxylase beta subunit: PCCB (136365603).
(S)-Methylmalonyl-CoA <=> (R)-Methylmalonyl-CoA. (R)-Methylmalonyl-CoA <=> (S)-Methylmalonyl-CoA (R02765, EC 5.1.99.1). Catalysed by methylmalonyl-CoA/ethylmalonyl-CoA epimerase: MCEE (136367132).
(R)-Methylmalonyl-CoA <=> Succinyl-CoA (R00833, EC 5.4.99.2). Catalysed by methylmalonyl-CoA mutase: MMUT (136358703).
Succinate <=> Fumarate. Quinone + Succinate <=> Hydroquinone + Fumarate (R02164, EC 1.3.5.1). Catalysed by succinate dehydrogenase (ubiquinone) flavoprotein subunit: SDHA (136366398); succinate dehydrogenase (ubiquinone) iron-sulfur subunit: SDHB (136370818); succinate dehydrogenase (ubiquinone) membrane anchor subunit: SDHD (136371016).
Fumarate <=> (S)-Malate. (S)-Malate <=> Fumarate + H2O (R01082, EC 4.2.1.2). Catalysed by fumarate hydratase, class II: FH (136366273).
Crotonoyl-CoA <=> (S)-3-Hydroxybutanoyl-CoA. (S)-3-Hydroxybutanoyl-CoA <=> Crotonoyl-CoA + H2O (R03026, EC 4.2.1.17). Catalysed by enoyl-CoA hydratase: ECHS1; enoyl-CoA hydratase / 3-hydroxyacyl-CoA dehydrogenase / 3,2-trans-enoyl-CoA isomerase: EHHADH; enoyl-CoA hydratase / long-chain 3-hydroxyacyl-CoA dehydrogenase: HADHA.
(S)-3-Hydroxybutanoyl-CoA <=> Acetoacetyl-CoA. (S)-3-Hydroxybutanoyl-CoA + NAD+ <=> Acetoacetyl-CoA + NADH + H+ (R01975, EC 1.1.1.35). Catalysed by 3-hydroxyacyl-CoA dehydrogenase: HADH (136360515); enoyl-CoA hydratase / 3-hydroxyacyl-CoA dehydrogenase / 3,2-trans-enoyl-CoA isomerase: EHHADH.
Acetoacetyl-CoA <=> Acetyl-CoA. 2 Acetyl-CoA <=> CoA + Acetoacetyl-CoA (R00238, EC 2.3.1.9). Catalysed by acetyl-CoA C-acetyltransferase: ACAT1 (136357596), ACAT2 (136359116).
Oxaloacetate <=> (S)-Malate. (S)-Malate + NAD+ <=> Oxaloacetate + NADH + H+ (R00342, EC 1.1.1.37). Catalysed by malate dehydrogenase: MDH1 (136359633); malate dehydrogenase: MDH2 (136370034).
2-Oxoglutarate <=> Isocitrate. Isocitrate + NADP+ <=> 2-Oxoglutarate + CO2 + NADPH + H+ (R00267, EC 1.1.1.42). Catalysed by isocitrate dehydrogenase: IDH1 (136363449), IDH2 (136366864).
Isocitrate <=> cis-Aconitate. Isocitrate <=> cis-Aconitate + H2O (R01900, EC 4.2.1.3). Catalysed by aconitate hydratase: ACO2 (136361692), ACO1 (136373944).
cis-Aconitate <=> Citrate. Citrate <=> cis-Aconitate + H2O (R01325, EC 4.2.1.3). Catalysed by aconitate hydratase: ACO2, ACO1.
Citrate <=> Acetyl-CoA. ATP + Citrate + CoA <=> ADP + Orthophosphate + Acetyl-CoA + Oxaloacetate (R00352, EC 2.3.3.8). Catalysed by ATP citrate (pro-S)-lyase: ACLY (136372212).
(2S)-Ethylmalonyl-CoA <=> (2R)-Ethylmalonyl-CoA (R09979, EC 5.1.99.1). Catalysed by methylmalonyl-CoA/ethylmalonyl-CoA epimerase: MCEE.
Oxaloacetate + Acetyl-CoA <=> Citrate. Citrate + CoA <=> Acetyl-CoA + H2O + Oxaloacetate (R00351, EC 2.3.3.1). Catalysed by citrate synthase: CS (136372845).
Isocitrate <=> Oxalosuccinate. Isocitrate + NADP+ <=> Oxalosuccinate + NADPH + H+ (R01899, EC 1.1.1.42). Catalysed by isocitrate dehydrogenase: IDH1, IDH2.
Oxalosuccinate <=> 2-Oxoglutarate. Oxalosuccinate <=> 2-Oxoglutarate + CO2 (R00268, EC 1.1.1.42). Catalysed by isocitrate dehydrogenase: IDH1, IDH2.
2-Oxoglutarate <=> L-Glutamate. L-Glutamate + NADP+ + H2O <=> 2-Oxoglutarate + Ammonia + NADPH + H+ (R00248, EC 1.4.1.3). Catalysed by glutamate dehydrogenase (NAD(P)+): GLUD1 (136364320).
L-2-Aminoadipate <=> 2-Oxoadipate. L-2-Aminoadipate + 2-Oxoglutarate <=> 2-Oxoadipate + L-Glutamate (R01939, EC 2.6.1.39). Catalysed by kynurenine/2-aminoadipate aminotransferase: AADAT (136360393).
Glycine <=> L-Serine. 5,10-Methylenetetrahydrofolate + Glycine + H2O <=> Tetrahydrofolate + L-Serine (R00945, EC 2.1.2.1). Catalysed by glycine hydroxymethyltransferase: SHMT1 (136367971), SHMT2 (136372714).
L-Serine <=> Hydroxypyruvate. L-Serine + Glyoxylate <=> Hydroxypyruvate + Glycine (R00588, EC 2.6.1.45). Catalysed by alanine-glyoxylate transaminase / serine-glyoxylate transaminase / serine-pyruvate transaminase: AGXT (136365533).
Hydroxypyruvate <=> D-Glycerate. D-Glycerate + NAD+ <=> Hydroxypyruvate + NADH + H+ (R01388, EC 1.1.1.81). Catalysed by glyoxylate/hydroxypyruvate reductase: GRHPR (136373590).
D-Glycerate <=> 2-Phospho-D-glycerate. D-Glycerate + ATP <=> 2-Phospho-D-glycerate + ADP (R08572, EC 2.7.1.165). Catalysed by glycerate 2-kinase: GLYCTK (136366017).
2-Phospho-D-glycerate <=> Phosphoenolpyruvate. 2-Phospho-D-glycerate <=> Phosphoenolpyruvate + H2O (R00658, EC 4.2.1.11). Catalysed by enolase 1/2/3: ENO1 (136370873), ENO2 (136375544).
5-Carboxy-2-pentenoyl-CoA <=> (3S)-3-Hydroxyadipyl-CoA. 5-Carboxy-2-pentenoyl-CoA + H2O <=> (3S)-3-Hydroxyadipyl-CoA (R06942, EC 4.2.1.17). Catalysed by enoyl-CoA hydratase: ECHS1; enoyl-CoA hydratase / 3-hydroxyacyl-CoA dehydrogenase / 3,2-trans-enoyl-CoA isomerase: EHHADH; enoyl-CoA hydratase / long-chain 3-hydroxyacyl-CoA dehydrogenase: HADHA.
(3S)-3-Hydroxyadipyl-CoA <=> 3-Oxoadipyl-CoA. (3S)-3-Hydroxyadipyl-CoA + NAD+ <=> 3-Oxoadipyl-CoA + NADH + H+ (R06941, EC 1.1.1.35). Catalysed by 3-hydroxyacyl-CoA dehydrogenase: HADH; enoyl-CoA hydratase / 3-hydroxyacyl-CoA dehydrogenase / 3,2-trans-enoyl-CoA isomerase: EHHADH.
Oxaloacetate <=> L-Aspartate. L-Aspartate + 2-Oxoglutarate <=> Oxaloacetate + L-Glutamate (R00355, EC 2.6.1.1). Catalysed by aspartate aminotransferase, cytoplasmic: GOT1 (136364127); aspartate aminotransferase, mitochondrial: GOT2 (136366569).
Pyruvate <=> L-Alanine. L-Alanine + 2-Oxoglutarate <=> Pyruvate + L-Glutamate (R00258, EC 2.6.1.2). Catalysed by alanine transaminase: GPT2 (136366668).
Acetate <=> Acetyl-CoA. ATP + Acetate + CoA <=> AMP + Diphosphate + Acetyl-CoA (R00235, EC 6.2.1.1). Catalysed by acetyl-CoA synthetase: ACSS1 (136359792), 136363017, ACSS2 (136368385).
Formate + Tetrahydrofolate <=> 10-Formyltetrahydrofolate. Tetrahydrofolate + Formate + ATP <=> ADP + Orthophosphate + 10-Formyltetrahydrofolate (R00943, EC 6.3.4.3). Catalysed by methylenetetrahydrofolate dehydrogenase (NADP+) / methenyltetrahydrofolate cyclohydrolase / formyltetrahydrofolate synthetase: MTHFD1 (136362806).
10-Formyltetrahydrofolate <=> 5,10-Methenyltetrahydrofolate. 5,10-Methenyltetrahydrofolate + H2O <=> 10-Formyltetrahydrofolate + H+ (R01655, EC 3.5.4.9). Catalysed by methylenetetrahydrofolate dehydrogenase (NADP+) / methenyltetrahydrofolate cyclohydrolase / formyltetrahydrofolate synthetase: MTHFD1.
5,10-Methenyltetrahydrofolate <=> 5,10-Methylenetetrahydrofolate. 5,10-Methylenetetrahydrofolate + NADP+ <=> 5,10-Methenyltetrahydrofolate + NADPH (R01220, EC 1.5.1.5). Catalysed by methylenetetrahydrofolate dehydrogenase (NADP+) / methenyltetrahydrofolate cyclohydrolase / formyltetrahydrofolate synthetase: MTHFD1.
(2R)-3-Sulfolactate <=> 3-Sulfopyruvate. (2R)-3-Sulfolactate + NAD+ <=> 3-Sulfopyruvate + NADH + H+ (R07136, EC 1.1.1.37). Catalysed by malate dehydrogenase: MDH1; malate dehydrogenase: MDH2.
3-Oxopropanoate <=> Acetyl-CoA. 3-Oxopropanoate + CoA + NAD+ <=> Acetyl-CoA + CO2 + NADH + H+ (R00705, EC 1.2.1.18, 1.2.1.27). Catalysed by malonate-semialdehyde dehydrogenase (acetylating) / methylmalonate-semialdehyde dehydrogenase: ALDH6A1 (136363028).
3-Oxopropanoate <=> Acetyl-CoA. 3-Oxopropanoate + CoA + NADP+ <=> Acetyl-CoA + CO2 + NADPH + H+ (R00706, EC 1.2.1.18). Catalysed by malonate-semialdehyde dehydrogenase (acetylating) / methylmalonate-semialdehyde dehydrogenase: ALDH6A1.
Glycerone <=> Glycerone phosphate. ATP + Glycerone <=> ADP + Glycerone phosphate (R01011, EC 2.7.1.29). Catalysed by triose/dihydroxyacetone kinase / FAD-AMP lyase (cyclizing): TKFC (136362125).
D-Fructose 6-phosphate <=> D-Fructose 1,6-bisphosphate. ATP + D-Fructose 6-phosphate <=> ADP + D-Fructose 1,6-bisphosphate (R00756, EC 2.7.1.11). Catalysed by 6-phosphofructokinase 1: PFKP (136358784), PFKL (136365582), PFKM (136372757).
(S)-Malate <=> Pyruvate + CO2. (S)-Malate + NADP+ <=> Pyruvate + CO2 + NADPH + H+ (R00216, EC 1.1.1.40). Catalysed by malate dehydrogenase (oxaloacetate-decarboxylating)(NADP+): ME1 (136358919), ME3 (136375660).
Sulfate <=> Adenylyl sulfate. ATP + Sulfate <=> Diphosphate + Adenylyl sulfate (R00529, EC 2.7.7.4). Catalysed by 3'-phosphoadenosine 5'-phosphosulfate synthase: PAPSS1 (136360518), PAPSS2 (136364385).
Adenylyl sulfate <=> 3'-Phosphoadenylyl sulfate. ATP + Adenylyl sulfate <=> ADP + 3'-Phosphoadenylyl sulfate (R00509, EC 2.7.1.25). Catalysed by 3'-phosphoadenosine 5'-phosphosulfate synthase: PAPSS1, PAPSS2.
Acetaldehyde <=> Acetate. Acetaldehyde + NAD+ + H2O <=> Acetate + NADH + H+ (R00710, EC 1.2.1.3). Catalysed by aldehyde dehydrogenase (NAD+): ALDH2 (136369021), 136370175; aldehyde dehydrogenase family 9 member A1: ALDH9A1 (136364746); aldehyde dehydrogenase family 7 member A1: ALDH7A1 (136374449).
Glycolate <=> Glyoxylate. Glycolate + NADP+ <=> Glyoxylate + NADPH + H+ (R00465, EC 1.1.1.79). Catalysed by glyoxylate/hydroxypyruvate reductase: GRHPR.
Glycolate <=> Glyoxylate. Glycolate + Oxygen <=> Glyoxylate + Hydrogen peroxide (R00475, EC 1.1.3.15). Catalysed by (S)-2-hydroxy-acid oxidase: HAO1 (136359683), HAO2 (136373986).
Succinate <=> Succinyl-CoA. ITP + Succinate + CoA <=> IDP + Orthophosphate + Succinyl-CoA (R00727, EC 6.2.1.4). Catalysed by succinyl-CoA synthetase alpha subunit: SUCLG1 (136360221); succinyl-CoA synthetase beta subunit: SUCLA2 (136357745), SUCLG2 (136366270).
Fumarate + Acetoacetate <=> 4-Fumarylacetoacetate. Acetoacetate + Fumarate <=> 4-Fumarylacetoacetate + H2O (R01364, EC 3.7.1.2). Catalysed by fumarylacetoacetase: FAH (136367000).
Pyruvate <=> Phosphoenolpyruvate. ATP + Pyruvate <=> ADP + Phosphoenolpyruvate (R00200, EC 2.7.1.40). Catalysed by pyruvate kinase: PKM (136367176).
Pyruvate <=> Acetyl-CoA. Pyruvate + CoA + NAD+ <=> Acetyl-CoA + CO2 + NADH + H+ (R00209, EC 1.2.1.104). Catalysed by pyruvate dehydrogenase E1 component subunit alpha: PDHA1 (136358102); pyruvate dehydrogenase E1 component subunit beta: PDHB (136365869); dihydrolipoyl dehydrogenase: DLD (136361021); pyruvate dehydrogenase E2 component (dihydrolipoyllysine-residue acetyltransferase): DLAT (136371004).
Succinate semialdehyde <=> Succinate. Succinate semialdehyde + NAD+ + H2O <=> Succinate + NADH + H+ (R00713, EC 1.2.1.24). Catalysed by succinate-semialdehyde dehydrogenase: ALDH5A1 (136364140).
Oxaloacetate <=> Phosphoenolpyruvate. GTP + Oxaloacetate <=> GDP + Phosphoenolpyruvate + CO2 (R00431, EC 4.1.1.32). Catalysed by phosphoenolpyruvate carboxykinase (GTP): PCK1 (136368605).
Oxaloacetate <=> Phosphoenolpyruvate. ITP + Oxaloacetate <=> IDP + Phosphoenolpyruvate + CO2 (R00726, EC 4.1.1.32). Catalysed by phosphoenolpyruvate carboxykinase (GTP): PCK1.
L-Glutamate <=> 2-Oxoglutarate. L-Glutamate + NAD+ + H2O <=> 2-Oxoglutarate + Ammonia + NADH + H+ (R00243, EC 1.4.1.3). Catalysed by glutamate dehydrogenase (NAD(P)+): GLUD1.
2-Oxoglutarate <=> Succinyl-CoA. 2-Oxoglutarate + CoA + NAD+ <=> Succinyl-CoA + CO2 + NADH + H+ (R08549, EC 1.2.1.105). Catalysed by 2-oxoglutarate dehydrogenase E1 component: OGDHL (136364324), OGDH (136372518); dihydrolipoyl dehydrogenase: DLD; 2-oxoglutarate dehydrogenase E2 component (dihydrolipoamide succinyltransferase): DLST (136363006).
L-Glutamate <=> 4-Aminobutanoate. L-Glutamate <=> 4-Aminobutanoate + CO2 (R00261, EC 4.1.1.15). Catalysed by glutamate decarboxylase: GAD2 (136359385), GAD1 (136363518).
4-Aminobutanoate <=> Succinate semialdehyde. 4-Aminobutanoate + 2-Oxoglutarate <=> Succinate semialdehyde + L-Glutamate (R01648, EC 2.6.1.19). Catalysed by 4-aminobutyrate aminotransferase / (S)-3-amino-2-methylpropionate transaminase: ABAT (136368155).
L-Glutamate <=> L-Glutamyl-tRNA(Glu). tRNA(Glu) + L-Glutamate + ATP <=> L-Glutamyl-tRNA(Glu) + Diphosphate + AMP (R05578, EC 6.1.1.17). Catalysed by glutamyl-tRNA synthetase: EARS2 (136368033); bifunctional glutamyl/prolyl-tRNA synthetase: EPRS1 (136359519).
5-Aminolevulinate <=> Porphobilinogen. 2 5-Aminolevulinate <=> Porphobilinogen + 2 H2O (R00036, EC 4.2.1.24). Catalysed by porphobilinogen synthase: ALAD (136369620).
Porphobilinogen <=> Hydroxymethylbilane. 4 Porphobilinogen + H2O <=> Hydroxymethylbilane + 4 Ammonia (R00084, EC 2.5.1.61). Catalysed by hydroxymethylbilane synthase: HMBS (136371112).
Hydroxymethylbilane <=> Uroporphyrinogen III. Hydroxymethylbilane <=> Uroporphyrinogen III + H2O (R03165, EC 4.2.1.75). Catalysed by uroporphyrinogen-III synthase: UROS (136363953).
Isocitrate <=> 2-Oxoglutarate. Isocitrate + NAD+ <=> 2-Oxoglutarate + CO2 + NADH + H+ (R00709, EC 1.1.1.41). Catalysed by isocitrate dehydrogenase (NAD+): IDH3B (136360346), IDH3A (136367250).
3-Phospho-D-glycerate <=> 3-Phosphonooxypyruvate. 3-Phospho-D-glycerate + NAD+ <=> 3-Phosphonooxypyruvate + NADH + H+ (R01513, EC 1.1.1.95). Catalysed by D-3-phosphoglycerate dehydrogenase / 2-oxoglutarate reductase: PHGDH (136364789).
D-Ribose 5-phosphate <=> 5-Phospho-alpha-D-ribose 1-diphosphate. ATP + D-Ribose 5-phosphate <=> AMP + 5-Phospho-alpha-D-ribose 1-diphosphate (R01049, EC 2.7.6.1). Catalysed by ribose-phosphate pyrophosphokinase: PRPS2 (136358050), PRPS1 (136370508).
L-Pipecolate <=> (S)-2,3,4,5-Tetrahydropyridine-2-carboxylate. L-Pipecolate + Oxygen <=> (S)-2,3,4,5-Tetrahydropyridine-2-carboxylate + Hydrogen peroxide (R02204, EC 1.5.3.7). Catalysed by sarcosine oxidase / L-pipecolate oxidase: PIPOX (136370127).
L-2-Aminoadipate 6-semialdehyde <=> L-2-Aminoadipate. L-2-Aminoadipate 6-semialdehyde + NAD+ + H2O <=> L-2-Aminoadipate + NADH + H+ (R03102, EC 1.2.1.31). Catalysed by aldehyde dehydrogenase family 7 member A1: ALDH7A1.
L-2-Aminoadipate 6-semialdehyde <=> L-2-Aminoadipate. L-2-Aminoadipate 6-semialdehyde + NADP+ + H2O <=> L-2-Aminoadipate + NADPH + H+ (R03103, EC 1.2.1.31). Catalysed by aldehyde dehydrogenase family 7 member A1: ALDH7A1.
L-Serine <=> 5,10-Methylenetetrahydromethanopterin. L-Serine + 5,6,7,8-Tetrahydromethanopterin <=> 5,10-Methylenetetrahydromethanopterin + Glycine + H2O (R09099, EC 2.1.2.1). Catalysed by glycine hydroxymethyltransferase: SHMT1, SHMT2.
2-Phospho-D-glycerate <=> 3-Phospho-D-glycerate (R01518, EC 5.4.2.11). Catalysed by 2,3-bisphosphoglycerate-dependent phosphoglycerate mutase: PGAM1 (136364110); bisphosphoglycerate/phosphoglycerate mutase: BPGM (136361553).
alpha-D-Glucose 6-phosphate <=> beta-D-Fructose 6-phosphate (R02740, EC 5.3.1.9). Catalysed by glucose-6-phosphate isomerase: GPI.
Homogentisate <=> 4-Maleylacetoacetate. Homogentisate + Oxygen <=> 4-Maleylacetoacetate (R02519, EC 1.13.11.5). Catalysed by homogentisate 1,2-dioxygenase: HGD (136375481).
4-Maleylacetoacetate <=> 4-Fumarylacetoacetate (R03181, EC 5.2.1.2). Catalysed by maleylacetoacetate isomerase: GSTZ1 (136362980).
3-Fumarylpyruvate <=> Fumarate + Pyruvate. 3-Fumarylpyruvate + H2O <=> Fumarate + Pyruvate (R01085, EC 3.7.1.5). Catalysed by acylpyruvate hydrolase: FAHD1 (136367980).
Gentisate aldehyde <=> 2,5-Dihydroxybenzoate. 2,5-Dihydroxybenzoate + Hydrogen peroxide <=> Gentisate aldehyde + Oxygen + H2O (R02657, EC 1.2.3.1). Catalysed by aldehyde oxidase: AOX1 (136363395).
S-(Hydroxymethyl)glutathione <=> S-Formylglutathione. S-(Hydroxymethyl)glutathione + NAD+ <=> S-Formylglutathione + NADH + H+ (R06983, EC 1.1.1.284). Catalysed by S-(hydroxymethyl)glutathione dehydrogenase / alcohol dehydrogenase: 136360557.
S-Formylglutathione <=> Formate. S-Formylglutathione + H2O <=> Formate + Glutathione (R00527, EC 3.1.2.12). Catalysed by S-formylglutathione hydrolase: ESD (136357747).
5-Methyltetrahydrofolate <=> 5,10-Methylenetetrahydrofolate. 5-Methyltetrahydrofolate + NADP+ <=> 5,10-Methylenetetrahydrofolate + NADPH + H+ (R01224, EC 1.5.1.53). Catalysed by methylenetetrahydrofolate reductase (NADPH): MTHFR (136370757).
D-Gluconic acid <=> 6-Phospho-D-gluconate. ATP + D-Gluconic acid <=> ADP + 6-Phospho-D-gluconate (R01737, EC 2.7.1.12). Catalysed by gluconokinase: IDNK (136373831).
Xanthine <=> Urate. Xanthine + NAD+ + H2O <=> Urate + NADH + H+ (R02103, EC 1.17.1.4). Catalysed by xanthine dehydrogenase/oxidase: XDH (136359573).
Urate <=> 5-Hydroxyisourate. Urate + Oxygen + H2O <=> 5-Hydroxyisourate + Hydrogen peroxide (R02106, EC 1.7.3.3). Catalysed by urate oxidase: 136365186.
Ammonia <=> L-Glutamine. ATP + L-Glutamate + Ammonia <=> ADP + Orthophosphate + L-Glutamine (R00253, EC 6.3.1.2). Catalysed by glutamine synthetase: GLUL (136364737), 136369594.
1,3,7-Trimethyluric acid <=> 3,6,8-Trimethylallantoin. 1,3,7-Trimethyluric acid + Oxygen + 2 H2O <=> 3,6,8-Trimethylallantoin + CO2 + Hydrogen peroxide (R07981, EC 1.7.3.3). Catalysed by urate oxidase: 136365186.
3'-Phosphoadenylyl sulfate <=> Adenylyl sulfate. 3'-Phosphoadenylyl sulfate + H2O <=> Adenylyl sulfate + Orthophosphate (R00508, EC 3.1.3.7). Catalysed by 3'(2'), 5'-bisphosphate nucleotidase: BPNT1 (136359524); Golgi-resident PAP phosphatase: BPNT2 (136368928).
Hydrogen sulfide <=> S-Sulfanylglutathione. Hydrogen sulfide + Glutathione + Quinone <=> S-Sulfanylglutathione + Hydroquinone (R11929, EC 1.8.5.8). Catalysed by eukaryotic sulfide quinone oxidoreductase: SQOR (136367040).
Thiosulfate <=> Sulfite. Thiosulfate + Cyanide ion <=> Sulfite + Thiocyanate (R01931, EC 2.8.1.1). Catalysed by thiosulfate/3-mercaptopyruvate sulfurtransferase: MPST (136361923), 136361925.
Carbamoyl phosphate <=> Ammonia + CO2. 2 ATP + Ammonia + CO2 + H2O <=> 2 ADP + Orthophosphate + Carbamoyl phosphate (R00149, EC 6.3.4.16). Catalysed by carbamoyl-phosphate synthase (ammonia): CPS1 (136363311).
D-Glucose 1-phosphate <=> UDP-glucose. UTP + D-Glucose 1-phosphate <=> Diphosphate + UDP-glucose (R00289, EC 2.7.7.9). Catalysed by UTP--glucose-1-phosphate uridylyltransferase: UGP2 (136359635).
UDP-glucose <=> UDP-glucuronate. UDP-glucose + H2O + 2 NAD+ <=> UDP-glucuronate + 2 NADH + 2 H+ (R00286, EC 1.1.1.22). Catalysed by UDPglucose 6-dehydrogenase: UGDH (136360115).
O-Phospho-L-serine <=> L-Serine. O-Phospho-L-serine + H2O <=> L-Serine + Orthophosphate (R00582, EC 3.1.3.3). Catalysed by phosphoserine phosphatase: PSPH (136370050).
Ethanol <=> Acetaldehyde. Ethanol + NADP+ <=> Acetaldehyde + NADPH + H+ (R00746, EC 1.1.1.2). Catalysed by alcohol dehydrogenase (NADP+): AKR1A1 (136364854).
Ethanol <=> Acetaldehyde. Ethanol + NAD+ <=> Acetaldehyde + NADH + H+ (R00754, EC 1.1.1.1). Catalysed by S-(hydroxymethyl)glutathione dehydrogenase / alcohol dehydrogenase: 136360557.
D-Fructose <=> D-Fructose 1-phosphate. ATP + D-Fructose <=> ADP + D-Fructose 1-phosphate (R00866, EC 2.7.1.3). Catalysed by ketohexokinase: KHK (136358628).
D-Fructose 1-phosphate <=> Glycerone phosphate. D-Fructose 1-phosphate <=> Glycerone phosphate + D-Glyceraldehyde (R02568, EC 4.1.2.13). Catalysed by fructose-bisphosphate aldolase, class I: ALDOC, 136374495.
alpha-D-Glucose <=> beta-D-Glucose (R01602, EC 5.1.3.3). Catalysed by aldose 1-epimerase: GALM (136359757).
D-Glucono-1,5-lactone <=> D-Gluconic acid. D-Glucono-1,5-lactone + H2O <=> D-Gluconic acid (R01519, EC 3.1.1.17). Catalysed by gluconolactonase: 136374471.
beta-D-Glucose <=> beta-D-Glucose 6-phosphate. ATP + beta-D-Glucose <=> ADP + beta-D-Glucose 6-phosphate (R01600, EC 2.7.1.1, 2.7.1.2). Catalysed by hexokinase: HK1 (136364418), 136364421, HK3 (136367566), HK2 (136372452); glucokinase: GCK (136372457).
beta-D-Glucose <=> beta-D-Glucose 6-phosphate. beta-D-Glucose + ADP <=> beta-D-Glucose 6-phosphate + AMP (R09086, EC 2.7.1.147). Catalysed by ADP-dependent glucokinase: ADPGK (136367183).
alpha-D-Glucose <=> alpha-D-Glucose 6-phosphate. ATP + alpha-D-Glucose <=> ADP + alpha-D-Glucose 6-phosphate (R01786, EC 2.7.1.1, 2.7.1.2). Catalysed by hexokinase: HK1, 136364421, HK3, HK2; glucokinase: GCK.
alpha-D-Glucose <=> alpha-D-Glucose 6-phosphate. alpha-D-Glucose + ADP <=> alpha-D-Glucose 6-phosphate + AMP (R09085, EC 2.7.1.147). Catalysed by ADP-dependent glucokinase: ADPGK.
D-Glucose 1-phosphate <=> alpha-D-Glucose 6-phosphate (R00959, EC 5.4.2.2). Catalysed by phosphoglucomutase: PGM1 (136365082); phosphoglucomutase / phosphopentomutase: PGM2 (136360127).
Butanoyl-CoA <=> Crotonoyl-CoA. Butanoyl-CoA + FAD <=> FADH2 + Crotonoyl-CoA (R01175, EC 1.3.8.1). Catalysed by butyryl-CoA dehydrogenase: ACADS (136368851).
Benzoyl phosphate <=> Benzoate. Benzoyl phosphate + H2O <=> Benzoate + Orthophosphate (R01421, EC 3.6.1.7). Catalysed by acylphosphatase: ACYP2 (136359723), ACYP1 (136363003).
Pyridoxal <=> 4-Pyridoxate. Pyridoxal + Oxygen + H2O <=> 4-Pyridoxate + Hydrogen peroxide (R01709, EC 1.2.3.1). Catalysed by aldehyde oxidase: AOX1.
Pyridoxamine <=> Pyridoxal. Pyridoxamine + H2O + Oxygen <=> Pyridoxal + Ammonia + Hydrogen peroxide (R01710, EC 1.4.3.5). Catalysed by pyridoxamine 5'-phosphate oxidase: PNPO (136375110).
Pyridoxine <=> Pyridoxal. Pyridoxine + Oxygen <=> Pyridoxal + Hydrogen peroxide (R01711, EC 1.4.3.5). Catalysed by pyridoxamine 5'-phosphate oxidase: PNPO.
L-Threonine <=> Glycine. L-Threonine <=> Glycine + Acetaldehyde (R00751, EC 4.1.2.48). Catalysed by threonine aldolase: 136369411.
(S)-Lactate <=> Pyruvate. (S)-Lactate + NAD+ <=> Pyruvate + NADH + H+ (R00703, EC 1.1.1.27). Catalysed by L-lactate dehydrogenase: LDHB (136361602), 136362405.
epsilon-Caprolactone <=> 6-Hydroxyhexanoic acid. epsilon-Caprolactone + H2O <=> 6-Hydroxyhexanoic acid (R03751, EC 3.1.1.17). Catalysed by gluconolactonase: 136374471.
6-Hydroxyhexanoic acid <=> Adipate semialdehyde. 6-Hydroxyhexanoic acid + NADP+ <=> Adipate semialdehyde + NADPH + H+ (R05231, EC 1.1.1.2). Catalysed by alcohol dehydrogenase (NADP+): AKR1A1.
3-Hydroxy-3-(4-methylpent-3-en-1-yl)glutaryl-CoA <=> 7-Methyl-3-oxo-6-octenoyl-CoA. 3-Hydroxy-3-(4-methylpent-3-en-1-yl)glutaryl-CoA <=> 7-Methyl-3-oxo-6-octenoyl-CoA + Acetate (R08090, EC 4.1.3.4). Catalysed by hydroxymethylglutaryl-CoA lyase: HMGCLL1 (136358859), HMGCL (136371163).
3-Hydroxy-5-methylhex-4-enoyl-CoA <=> 5-Methyl-3-oxo-4-hexenoyl-CoA. 3-Hydroxy-5-methylhex-4-enoyl-CoA + NAD+ <=> 5-Methyl-3-oxo-4-hexenoyl-CoA + NADH + H+ (R08094, EC 1.1.1.35). Catalysed by 3-hydroxyacyl-CoA dehydrogenase: HADH.
O-Phospho-L-serine <=> 3-Phosphonooxypyruvate. O-Phospho-L-serine + 2-Oxoglutarate <=> 3-Phosphonooxypyruvate + L-Glutamate (R04173, EC 2.6.1.52). Catalysed by phosphoserine aminotransferase: PSAT1 (136373984).
Chloroacetaldehyde <=> Chloroacetic acid. Chloroacetaldehyde + NAD+ + H2O <=> Chloroacetic acid + NADH + H+ (R05286, EC 1.2.1.3). Catalysed by aldehyde dehydrogenase (NAD+): ALDH2, 136370175.
trans-3-Chloro-2-propene-1-ol <=> trans-3-Chloroallyl aldehyde. trans-3-Chloro-2-propene-1-ol + NAD+ <=> trans-3-Chloroallyl aldehyde + NADH + H+ (R05233, EC 1.1.1.1). Catalysed by S-(hydroxymethyl)glutathione dehydrogenase / alcohol dehydrogenase: 136360557.
trans-3-Chloroallyl aldehyde <=> trans-3-Chloroacrylic acid. trans-3-Chloroallyl aldehyde + H2O <=> trans-3-Chloroacrylic acid + 2 H+ (R05237, EC 1.2.1.3). Catalysed by aldehyde dehydrogenase (NAD+): ALDH2, 136370175.
cis-3-Chloro-2-propene-1-ol <=> cis-3-Chloroallyl aldehyde. cis-3-Chloro-2-propene-1-ol + NAD+ <=> cis-3-Chloroallyl aldehyde + NADH + H+ (R05234, EC 1.1.1.1). Catalysed by S-(hydroxymethyl)glutathione dehydrogenase / alcohol dehydrogenase: 136360557.
cis-3-Chloroallyl aldehyde <=> cis-3-Chloroacrylic acid. cis-3-Chloroallyl aldehyde + H2O <=> cis-3-Chloroacrylic acid + 2 H+ (R05238, EC 1.2.1.3). Catalysed by aldehyde dehydrogenase (NAD+): ALDH2, 136370175.
1-Hydroxymethylnaphthalene <=> 1-Naphthaldehyde. 1-Hydroxymethylnaphthalene + NAD+ <=> 1-Naphthaldehyde + NADH + H+ (R06917, EC 1.1.1.1). Catalysed by S-(hydroxymethyl)glutathione dehydrogenase / alcohol dehydrogenase: 136360557.
(2-Naphthyl)methanol <=> 2-Naphthaldehyde. (2-Naphthyl)methanol + NAD+ <=> 2-Naphthaldehyde + NADH + H+ (R06927, EC 1.1.1.1). Catalysed by S-(hydroxymethyl)glutathione dehydrogenase / alcohol dehydrogenase: 136360557.
Citronellyl-CoA <=> Geranoyl-CoA. Citronellyl-CoA + Acceptor <=> Geranoyl-CoA + Reduced acceptor (R08089, EC 1.3.99.-). Catalysed by citronellyl-CoA dehydrogenase: 136360383.

Other genes on the map
AMACR (136373661): alpha-methylacyl-CoA racemase [K01796; EC 5.1.99.4]
PDHX (136362471): dihydrolipoamide dehydrogenase-binding protein of pyruvate dehydrogenase complex [K13997]

Modules complete in this genome
Pentose phosphate pathway (Pentose phosphate cycle) (M00004)
Pentose phosphate pathway, oxidative phase, glucose-6P => ribulose-5P (M00006)
Pentose phosphate pathway, non-oxidative phase, fructose-6P => ribose-5P (M00007)
